Reactions with no subsystem in an organism or community that the file does not name
Subsystem of bin23.mdl (vicru93/Community-scale-metabolic-modelling-in-AD), a genome-scale metabolic model of an organism or community that the file does not name. It holds 61 reactions and 150 genes.

reaction | equation | compartment | EC | gene rule | PMID
rxn10254_c0: anteisoheptadecanoyl-Diacylglycerol kinase | ATP + 1,2-Dianteisoheptadecanoyl-sn-glycerol ⇌ ADP + 1,2-dianteisoheptadecanoyl-sn-glycerol 3-phosphate | cytosol | 2.7.1.107 | bin23_SPAdes_re-assembly_contigs.fa_assembly.RAST.CDS.164 and bin23_SPAdes_re-assembly_contigs.fa_assembly.RAST.CDS.164_mRNA | -
rxn12846_c0: Gly-Phe aminopeptidase | H2O + Gly-Phe ⇌ Glycine + L-Phenylalanine | cytosol | 3.4.11.2 | bin23_SPAdes_re-assembly_contigs.fa_assembly.RAST.CDS.433 and bin23_SPAdes_re-assembly_contigs.fa_assembly.RAST.CDS.433_mRNA | -
rxn12641_c0: aminopeptidase | H2O + L-alanylglycine ⇌ Glycine + L-Alanine | cytosol | 3.4.13.18 | bin23_SPAdes_re-assembly_contigs.fa_assembly.RAST.CDS.433 and bin23_SPAdes_re-assembly_contigs.fa_assembly.RAST.CDS.433_mRNA | -
rxn12847_c0: Gly-Try aminopeptidase | H2O + Gly-Tyr ⇌ Glycine + L-Tyrosine | cytosol | 3.4.11.2 | bin23_SPAdes_re-assembly_contigs.fa_assembly.RAST.CDS.433 and bin23_SPAdes_re-assembly_contigs.fa_assembly.RAST.CDS.433_mRNA | -
rxn12646_c0: aminopeptidase | H2O + Gly-Gln ⇌ Glycine + L-Glutamine | cytosol | 3.4.13.18 | bin23_SPAdes_re-assembly_contigs.fa_assembly.RAST.CDS.433 and bin23_SPAdes_re-assembly_contigs.fa_assembly.RAST.CDS.433_mRNA | -
rxn12844_c0: Gly-Cys aminopeptidase | H2O + Gly-Cys ⇌ Glycine + L-Cysteine | cytosol | 3.4.11.2 | bin23_SPAdes_re-assembly_contigs.fa_assembly.RAST.CDS.433 and bin23_SPAdes_re-assembly_contigs.fa_assembly.RAST.CDS.433_mRNA | -
rxn05296_c0: Protein synthesis (B. subtilis) | 0.388589 L-Glutamate + 27.685 H2O + 35.595 ATP + 0.904338 Glycine + 0.759012 L-Alanine + 0.506271 L-Lysine + 0.356206 L-Aspartate + 0.437557 L-Arginine + 0.388589 L-Glutamine + 0.318295 L-Serine + 0.226677 L-Methionine + 0.0837204 L-Tryptophan + 0.274066 L-Phenylalanine + 0.21404 L-Tyrosine + 0.135058 L-Cysteine + 0.665814 L-Leucine + 0.140587 L-Histidine + 0.326983 L-Proline + 0.356206 L-Asparagine + 0.624744 L-Valine + 0.374372 L-Threonine + 0.428869 L-Isoleucine → Protein + 35.595 ADP + 35.595 Phosphate + 35.595 H+ | cytosol | - | bin23_SPAdes_re-assembly_contigs.fa_assembly.RAST.CDS.19_mRNA and bin23_SPAdes_re-assembly_contigs.fa_assembly.RAST.CDS.690 and bin23_SPAdes_re-assembly_contigs.fa_assembly.RAST.CDS.680_mRNA and bin23_SPAdes_re-assembly_contigs.fa_assembly.RAST.CDS.682_mRNA and bin23_SPAdes_re-assembly_contigs.fa_assembly.RAST.CDS.672_mRNA and bin23_SPAdes_re-assembly_contigs.fa_assembly.RAST.CDS.676_mRNA and bin23_SPAdes_re-assembly_contigs.fa_assembly.RAST.CDS.687 and bin23_SPAdes_re-assembly_contigs.fa_assembly.RAST.CDS.635 and bin23_SPAdes_re-assembly_contigs.fa_assembly.RAST.CDS.674 and bin23_SPAdes_re-assembly_contigs.fa_assembly.RAST.CDS.678 and bin23_SPAdes_re-assembly_contigs.fa_assembly.RAST.CDS.685 and bin23_SPAdes_re-assembly_contigs.fa_assembly.RAST.CDS.667 and bin23_SPAdes_re-assembly_contigs.fa_assembly.RAST.CDS.90_mRNA and bin23_SPAdes_re-assembly_contigs.fa_assembly.RAST.CDS.688_mRNA and bin23_SPAdes_re-assembly_contigs.fa_assembly.RAST.CDS.201_mRNA and bin23_SPAdes_re-assembly_contigs.fa_assembly.RAST.CDS.27 and bin23_SPAdes_re-assembly_contigs.fa_assembly.RAST.CDS.463_mRNA and bin23_SPAdes_re-assembly_contigs.fa_assembly.RAST.CDS.489 and bin23_SPAdes_re-assembly_contigs.fa_assembly.RAST.CDS.218_mRNA and bin23_SPAdes_re-assembly_contigs.fa_assembly.RAST.CDS.218 and bin23_SPAdes_re-assembly_contigs.fa_assembly.RAST.CDS.661_mRNA and bin23_SPAdes_re-assembly_contigs.fa_assembly.RAST.CDS.675 and bin23_SPAdes_re-assembly_contigs.fa_assembly.RAST.CDS.253_mRNA and bin23_SPAdes_re-assembly_contigs.fa_assembly.RAST.CDS.675_mRNA and bin23_SPAdes_re-assembly_contigs.fa_assembly.RAST.CDS.673_mRNA and bin23_SPAdes_re-assembly_contigs.fa_assembly.RAST.CDS.688 and bin23_SPAdes_re-assembly_contigs.fa_assembly.RAST.CDS.689_mRNA and bin23_SPAdes_re-assembly_contigs.fa_assembly.RAST.CDS.355_mRNA and bin23_SPAdes_re-assembly_contigs.fa_assembly.RAST.CDS.220 and bin23_SPAdes_re-assembly_contigs.fa_assembly.RAST.CDS.662 and bin23_SPAdes_re-assembly_contigs.fa_assembly.RAST.CDS.521 and bin23_SPAdes_re-assembly_contigs.fa_assembly.RAST.CDS.206 and bin23_SPAdes_re-assembly_contigs.fa_assembly.RAST.CDS.689 and bin23_SPAdes_re-assembly_contigs.fa_assembly.RAST.CDS.100 and bin23_SPAdes_re-assembly_contigs.fa_assembly.RAST.CDS.344_mRNA and bin23_SPAdes_re-assembly_contigs.fa_assembly.RAST.CDS.206_mRNA and bin23_SPAdes_re-assembly_contigs.fa_assembly.RAST.CDS.345 and bin23_SPAdes_re-assembly_contigs.fa_assembly.RAST.CDS.328 and bin23_SPAdes_re-assembly_contigs.fa_assembly.RAST.CDS.196 and bin23_SPAdes_re-assembly_contigs.fa_assembly.RAST.CDS.346 and bin23_SPAdes_re-assembly_contigs.fa_assembly.RAST.CDS.66 and bin23_SPAdes_re-assembly_contigs.fa_assembly.RAST.CDS.90 and bin23_SPAdes_re-assembly_contigs.fa_assembly.RAST.CDS.676 and bin23_SPAdes_re-assembly_contigs.fa_assembly.RAST.CDS.673 and bin23_SPAdes_re-assembly_contigs.fa_assembly.RAST.CDS.687_mRNA and bin23_SPAdes_re-assembly_contigs.fa_assembly.RAST.CDS.66_mRNA and bin23_SPAdes_re-assembly_contigs.fa_assembly.RAST.CDS.220_mRNA and bin23_SPAdes_re-assembly_contigs.fa_assembly.RAST.CDS.685_mRNA and bin23_SPAdes_re-assembly_contigs.fa_assembly.RAST.CDS.349 and bin23_SPAdes_re-assembly_contigs.fa_assembly.RAST.CDS.253 and bin23_SPAdes_re-assembly_contigs.fa_assembly.RAST.CDS.470 and bin23_SPAdes_re-assembly_contigs.fa_assembly.RAST.CDS.27_mRNA and bin23_SPAdes_re-assembly_contigs.fa_assembly.RAST.CDS.325 and bin23_SPAdes_re-assembly_contigs.fa_assembly.RAST.CDS.658_mRNA and bin23_SPAdes_re-assembly_contigs.fa_assembly.RAST.CDS.686 and bin23_SPAdes_re-assembly_contigs.fa_assembly.RAST.CDS.463 and bin23_SPAdes_re-assembly_contigs.fa_assembly.RAST.CDS.679 and bin23_SPAdes_re-assembly_contigs.fa_assembly.RAST.CDS.217_mRNA and bin23_SPAdes_re-assembly_contigs.fa_assembly.RAST.CDS.349_mRNA and bin23_SPAdes_re-assembly_contigs.fa_assembly.RAST.CDS.672 and bin23_SPAdes_re-assembly_contigs.fa_assembly.RAST.CDS.196_mRNA and bin23_SPAdes_re-assembly_contigs.fa_assembly.RAST.CDS.237_mRNA and bin23_SPAdes_re-assembly_contigs.fa_assembly.RAST.CDS.221_mRNA and bin23_SPAdes_re-assembly_contigs.fa_assembly.RAST.CDS.683 and bin23_SPAdes_re-assembly_contigs.fa_assembly.RAST.CDS.683_mRNA and bin23_SPAdes_re-assembly_contigs.fa_assembly.RAST.CDS.87 and bin23_SPAdes_re-assembly_contigs.fa_assembly.RAST.CDS.690_mRNA and bin23_SPAdes_re-assembly_contigs.fa_assembly.RAST.CDS.201 and bin23_SPAdes_re-assembly_contigs.fa_assembly.RAST.CDS.342_mRNA and bin23_SPAdes_re-assembly_contigs.fa_assembly.RAST.CDS.100_mRNA and bin23_SPAdes_re-assembly_contigs.fa_assembly.RAST.CDS.65 and bin23_SPAdes_re-assembly_contigs.fa_assembly.RAST.CDS.665 and bin23_SPAdes_re-assembly_contigs.fa_assembly.RAST.CDS.679_mRNA and bin23_SPAdes_re-assembly_contigs.fa_assembly.RAST.CDS.342 and bin23_SPAdes_re-assembly_contigs.fa_assembly.RAST.CDS.635_mRNA and bin23_SPAdes_re-assembly_contigs.fa_assembly.RAST.CDS.661 and bin23_SPAdes_re-assembly_contigs.fa_assembly.RAST.CDS.658 and bin23_SPAdes_re-assembly_contigs.fa_assembly.RAST.CDS.662_mRNA and bin23_SPAdes_re-assembly_contigs.fa_assembly.RAST.CDS.325_mRNA and bin23_SPAdes_re-assembly_contigs.fa_assembly.RAST.CDS.355 and bin23_SPAdes_re-assembly_contigs.fa_assembly.RAST.CDS.674_mRNA and bin23_SPAdes_re-assembly_contigs.fa_assembly.RAST.CDS.642_mRNA and bin23_SPAdes_re-assembly_contigs.fa_assembly.RAST.CDS.521_mRNA and bin23_SPAdes_re-assembly_contigs.fa_assembly.RAST.CDS.19 and bin23_SPAdes_re-assembly_contigs.fa_assembly.RAST.CDS.87_mRNA and bin23_SPAdes_re-assembly_contigs.fa_assembly.RAST.CDS.65_mRNA and bin23_SPAdes_re-assembly_contigs.fa_assembly.RAST.CDS.666_mRNA and bin23_SPAdes_re-assembly_contigs.fa_assembly.RAST.CDS.667_mRNA and bin23_SPAdes_re-assembly_contigs.fa_assembly.RAST.CDS.666 and bin23_SPAdes_re-assembly_contigs.fa_assembly.RAST.CDS.237 and bin23_SPAdes_re-assembly_contigs.fa_assembly.RAST.CDS.277 and bin23_SPAdes_re-assembly_contigs.fa_assembly.RAST.CDS.344 and bin23_SPAdes_re-assembly_contigs.fa_assembly.RAST.CDS.345_mRNA and bin23_SPAdes_re-assembly_contigs.fa_assembly.RAST.CDS.678_mRNA and bin23_SPAdes_re-assembly_contigs.fa_assembly.RAST.CDS.686_mRNA and bin23_SPAdes_re-assembly_contigs.fa_assembly.RAST.CDS.221 and bin23_SPAdes_re-assembly_contigs.fa_assembly.RAST.CDS.525 and bin23_SPAdes_re-assembly_contigs.fa_assembly.RAST.CDS.217 and bin23_SPAdes_re-assembly_contigs.fa_assembly.RAST.CDS.527 and bin23_SPAdes_re-assembly_contigs.fa_assembly.RAST.CDS.680 and bin23_SPAdes_re-assembly_contigs.fa_assembly.RAST.CDS.489_mRNA and bin23_SPAdes_re-assembly_contigs.fa_assembly.RAST.CDS.478 and bin23_SPAdes_re-assembly_contigs.fa_assembly.RAST.CDS.682 and bin23_SPAdes_re-assembly_contigs.fa_assembly.RAST.CDS.346_mRNA and bin23_SPAdes_re-assembly_contigs.fa_assembly.RAST.CDS.642 | -
bio1_biomass: GramNegativeBiomass | 0.0121667 DNA + 0.544167 Protein + 0.191167 mRNA + 0.00160004 CoA + 0.00160004 ACP + 0.00160004 NAD + 0.00160004 NADP + 0.00160004 K+ + 0.00160004 Mg + 0.00160004 fe3 + 0.00160004 Ca2+ + 0.00160004 Cl- + 0.00160004 Co2+ + 0.00160004 Cu2+ + 0.00160004 FAD + 0.00160004 Fe2+ + 0.00160004 Mn2+ + 0.00160004 Sulfate + 0.00160004 Zn2+ + 0.00160004 Pyridoxal phosphate + 0.00160004 Riboflavin + 0.00160004 S-Adenosyl-L-methionine + 0.00160004 10-Formyltetrahydrofolate + 0.00160004 Tetrahydrofolate + 0.00160004 5-Methyltetrahydrofolate + 0.00160004 GSH + 0.00160004 Heme + 0.00160004 Siroheme + 0.00160004 Spermidine + 0.00160004 Putrescine + 0.00160004 TPP + 0.00160004 Ubiquinone-8 + 0.00160004 2-Demethylmenaquinone 8 + 0.00160004 Menaquinone 8 + 0.00160004 Calomide + 0.0248035 Stearoylcardiolipin (B. subtilis) + 0.0248035 Phosphatidylglycerol dioctadecanoyl + 0.0248035 phosphatidylethanolamine dioctadecanoyl + 0.0320793 Lauroyl-KDO2-lipid IV(A) + 0.0320793 Bactoprenyl diphosphate + 0.0320793 Peptidoglycan polymer (n subunits) + 40 ATP + 40 H2O → 0.00160004 apo-ACP + 39.9984 Phosphate + 0.00160004 Dimethylbenzimidazole + 0.00160004 Cobinamide + 0.0320793 Peptidoglycan polymer (n-1 subunits) + 40 ADP + 40 H+ + Biomass | cytosol | - | - | -
rxn10195_c0: Teichoic acid (glucose substituted) export | Prenol-45n teichoic acid-glucose substituted + Peptidoglycan polymer (n-1 subunits) ⇌ H+ + Undecaprenylphosphate + glycerol teichoic acid (n=45), linked, glucose substituted | cytosol | 3.6.3.40 | bin23_SPAdes_re-assembly_contigs.fa_assembly.RAST.CDS.609 and bin23_SPAdes_re-assembly_contigs.fa_assembly.RAST.CDS.609_mRNA | -
rxn10194_c0: Teichoic acid (unsubstituted) export | Prenol-45n teichoic acid + Peptidoglycan polymer (n-1 subunits) ⇌ H+ + Undecaprenylphosphate + glycerol teichoic acid (n=45), linked, unsubstituted | cytosol | 3.6.3.40 | bin23_SPAdes_re-assembly_contigs.fa_assembly.RAST.CDS.609 and bin23_SPAdes_re-assembly_contigs.fa_assembly.RAST.CDS.609_mRNA | -
rxn10196_c0: Teichoic acid (D-alanine substituted) export | Prenol-45n teichoic acid-alanine substituted + Peptidoglycan polymer (n-1 subunits) ⇌ H+ + Undecaprenylphosphate + glycerol teichoic acid (n=45), linked, D-ala substituted | cytosol | 3.6.3.40 | bin23_SPAdes_re-assembly_contigs.fa_assembly.RAST.CDS.609 and bin23_SPAdes_re-assembly_contigs.fa_assembly.RAST.CDS.609_mRNA | -
rxn10199_c0: Peptidoglycan subunit synthesis | Undecaprenyl-diphospho-N-acetylmuramoyl--N-acetylglucosamine-L-ala-D-glu-meso-2-6-diaminopimeloyl-D-ala-D-ala + Peptidoglycan polymer (n-1 subunits) ⇌ Bactoprenyl diphosphate + Peptidoglycan polymer (n subunits) | cytosol | - | bin23_SPAdes_re-assembly_contigs.fa_assembly.RAST.CDS.343 | -
rxn12845_c0: Gly-Leu aminopeptidase | H2O + Gly-Leu ⇌ Glycine + L-Leucine | cytosol | 3.4.11.2 | bin23_SPAdes_re-assembly_contigs.fa_assembly.RAST.CDS.433 and bin23_SPAdes_re-assembly_contigs.fa_assembly.RAST.CDS.433_mRNA | -
rxn12635_c0: aminopeptidase | H2O + Gly-Met ⇌ Glycine + L-Methionine | cytosol | 3.4.13.18 | bin23_SPAdes_re-assembly_contigs.fa_assembly.RAST.CDS.433 and bin23_SPAdes_re-assembly_contigs.fa_assembly.RAST.CDS.433_mRNA | -
rxn12645_c0: methionyl aminopeptidase | H2O + gly-asn-L ⇌ Glycine + L-Asparagine | cytosol | - | bin23_SPAdes_re-assembly_contigs.fa_assembly.RAST.CDS.433 and bin23_SPAdes_re-assembly_contigs.fa_assembly.RAST.CDS.433_mRNA | -
rxn00600_c0: Succinyl-CoA:glycine C-succinyl-transferase(decarboxylating) | Glycine + Succinyl-CoA → 2-Amino-3-oxoadipate + CoA | cytosol | 2.3.1.37 | - | -
rxn01627_c0: Succinyl-CoA:glycine C-succinyl-transferase(decarboxylating) | H+ + 2-Amino-3-oxoadipate → CO2 + 5-Aminolevulinate | cytosol | 2.3.1.37 | - | -
rxn12636_c0: methionyl aminopeptidase | H2O + H+ + met-L-ala-L ⇌ L-Alanine + L-Methionine | cytosol | - | bin23_SPAdes_re-assembly_contigs.fa_assembly.RAST.CDS.433 and bin23_SPAdes_re-assembly_contigs.fa_assembly.RAST.CDS.433_mRNA | -
rxn12644_c0: methionyl aminopeptidase | H2O + ala-L-Thr-L ⇌ L-Alanine + L-Threonine | cytosol | - | bin23_SPAdes_re-assembly_contigs.fa_assembly.RAST.CDS.433 and bin23_SPAdes_re-assembly_contigs.fa_assembly.RAST.CDS.433_mRNA | -
rxn12640_c0: methionyl aminopeptidase | H2O + ala-L-glu-L ⇌ L-Glutamate + L-Alanine | cytosol | - | bin23_SPAdes_re-assembly_contigs.fa_assembly.RAST.CDS.433 and bin23_SPAdes_re-assembly_contigs.fa_assembly.RAST.CDS.433_mRNA | -
rxn11258_c0: para-aminobenzoate synthetase component II | ABEE + Pyruvate + L-Glutamate + H+ → Chorismate + L-Glutamine | cytosol | - | - | -
rxn12633_c0: aminopeptidase | H2O + ala-L-asp-L ⇌ L-Alanine + L-Aspartate | cytosol | 3.4.13.18 | bin23_SPAdes_re-assembly_contigs.fa_assembly.RAST.CDS.433 and bin23_SPAdes_re-assembly_contigs.fa_assembly.RAST.CDS.433_mRNA | -
rxn12642_c0: aminopeptidase | H2O + Ala-His ⇌ L-Alanine + L-Histidine | cytosol | 3.4.13.18 | bin23_SPAdes_re-assembly_contigs.fa_assembly.RAST.CDS.433 and bin23_SPAdes_re-assembly_contigs.fa_assembly.RAST.CDS.433_mRNA | -
rxn00339_c0: L-Aspartate:ammonia ligase (ADP-forming) | ATP + NH3 + L-Aspartate → ADP + Phosphate + H+ + L-Asparagine | cytosol | 6.3.1.4 | - | -
rxn10307_c0: palmitoyl-lipoteichoic acid synthesis (n=24), linked, N-acetylglucosamine substituted | 24 UDP-N-acetylglucosamine + Palmitoyllipoteichoic acid (n=24), linked, unsubstituted ⇌ 24 UDP + Palmitoyllipoteichoic acid (n=24), linked, N-acetyl-D-glucosamine | cytosol | 2.7.8.- | bin23_SPAdes_re-assembly_contigs.fa_assembly.RAST.CDS.79_mRNA and bin23_SPAdes_re-assembly_contigs.fa_assembly.RAST.CDS.79 | -
rxn12638_c0: methionyl aminopeptidase | H2O + gly-pro-L → Glycine + L-Proline | cytosol | - | bin23_SPAdes_re-assembly_contigs.fa_assembly.RAST.CDS.433 and bin23_SPAdes_re-assembly_contigs.fa_assembly.RAST.CDS.433_mRNA | -
rxn10256_c0: isopentadecanoyl-Diacylglycerol kinase | ATP + 1,2-Diisopentadecanoyl-sn-glycerol ⇌ ADP + 1,2-diisopentadecanoyl-sn-glycerol 3-phosphate | cytosol | 2.7.1.107 | bin23_SPAdes_re-assembly_contigs.fa_assembly.RAST.CDS.164 and bin23_SPAdes_re-assembly_contigs.fa_assembly.RAST.CDS.164_mRNA | -
rxn10314_c0: anteisopentadecanoyl-lipoteichoic acid synthesis (n=24), linked, N-acetylglucosamine substituted | 24 UDP-N-acetylglucosamine + Anteisopentadecanoyllipoteichoic acid (n=24), linked, unsubstituted ⇌ 24 UDP + Anteisopentadecanoyllipoteichoic acid (n=24), linked, N-acetyl-D-glucosamine | cytosol | 2.7.8.- | bin23_SPAdes_re-assembly_contigs.fa_assembly.RAST.CDS.79_mRNA and bin23_SPAdes_re-assembly_contigs.fa_assembly.RAST.CDS.79 | -
rxn12643_c0: aminopeptidase | H2O + Ala-Leu → L-Alanine + L-Leucine | cytosol | 3.4.13.18 | bin23_SPAdes_re-assembly_contigs.fa_assembly.RAST.CDS.433 and bin23_SPAdes_re-assembly_contigs.fa_assembly.RAST.CDS.433_mRNA | -
rxn03269_c0: dTDP-6-deoxy-L-mannose:NADP+ 4-oxidoreductase | NADP + GDP-L-rhamnose ⇌ NADPH + H+ + GDP-4-oxo-L-rhamnose | cytosol | 1.1.1.133 | bin23_SPAdes_re-assembly_contigs.fa_assembly.RAST.CDS.591 and bin23_SPAdes_re-assembly_contigs.fa_assembly.RAST.CDS.591_mRNA | -
rxn10258_c0: isohexadecanoyl-Diacylglycerol kinase | ATP + 1,2-Diisohexadecanoyl-sn-glycerol → ADP + 1,2-diisohexadecanoyl-sn-glycerol 3-phosphate | cytosol | 2.7.1.107 | bin23_SPAdes_re-assembly_contigs.fa_assembly.RAST.CDS.164 and bin23_SPAdes_re-assembly_contigs.fa_assembly.RAST.CDS.164_mRNA | -
rxn10253_c0: isoheptadecanoyl-Diacylglycerol kinase | ATP + 1,2-Diisoheptadecanoyl-sn-glycerol ⇌ ADP + 1,2-diisoheptadecanoyl-sn-glycerol 3-phosphate | cytosol | 2.7.1.107 | bin23_SPAdes_re-assembly_contigs.fa_assembly.RAST.CDS.164 and bin23_SPAdes_re-assembly_contigs.fa_assembly.RAST.CDS.164_mRNA | -
rxn10313_c0: isopentadecanoyl-lipoteichoic acid synthesis (n=24), linked, N-acetylglucosamine substituted | 24 UDP-N-acetylglucosamine + Isopentadecanoyllipoteichoic acid (n=24), linked, unsubstituted ⇌ 24 UDP + Isopentadecanoyllipoteichoic acid (n=24), linked, N-acetyl-D-glucosamine | cytosol | 2.7.8.- | bin23_SPAdes_re-assembly_contigs.fa_assembly.RAST.CDS.79_mRNA and bin23_SPAdes_re-assembly_contigs.fa_assembly.RAST.CDS.79 | -
rxn10257_c0: anteisopentadecanoyl-Diacylglycerol kinase | ATP + 1,2-Dianteisopentadecanoyl-sn-glycerol ⇌ ADP + 1,2-dianteisopentadecanoyl-sn-glycerol 3-phosphate | cytosol | 2.7.1.107 | bin23_SPAdes_re-assembly_contigs.fa_assembly.RAST.CDS.164 and bin23_SPAdes_re-assembly_contigs.fa_assembly.RAST.CDS.164_mRNA | -
rxn05294_c0: DNA synthesis | 0.516638 dATP + 0.516638 dGTP + 0.516638 dCTP + 0.516638 TTP → DNA + 2.06655 PPi | cytosol | - | bin23_SPAdes_re-assembly_contigs.fa_assembly.RAST.CDS.268_mRNA and bin23_SPAdes_re-assembly_contigs.fa_assembly.RAST.CDS.454_mRNA and bin23_SPAdes_re-assembly_contigs.fa_assembly.RAST.CDS.307 and bin23_SPAdes_re-assembly_contigs.fa_assembly.RAST.CDS.75_mRNA and bin23_SPAdes_re-assembly_contigs.fa_assembly.RAST.CDS.310_mRNA and bin23_SPAdes_re-assembly_contigs.fa_assembly.RAST.CDS.310 and bin23_SPAdes_re-assembly_contigs.fa_assembly.RAST.CDS.250 and bin23_SPAdes_re-assembly_contigs.fa_assembly.RAST.CDS.268 and bin23_SPAdes_re-assembly_contigs.fa_assembly.RAST.CDS.103_mRNA and bin23_SPAdes_re-assembly_contigs.fa_assembly.RAST.CDS.103 and bin23_SPAdes_re-assembly_contigs.fa_assembly.RAST.CDS.75 and bin23_SPAdes_re-assembly_contigs.fa_assembly.RAST.CDS.101_mRNA and bin23_SPAdes_re-assembly_contigs.fa_assembly.RAST.CDS.454 and bin23_SPAdes_re-assembly_contigs.fa_assembly.RAST.CDS.235 and bin23_SPAdes_re-assembly_contigs.fa_assembly.RAST.CDS.101 and bin23_SPAdes_re-assembly_contigs.fa_assembly.RAST.CDS.250_mRNA and bin23_SPAdes_re-assembly_contigs.fa_assembly.RAST.CDS.309 and bin23_SPAdes_re-assembly_contigs.fa_assembly.RAST.CDS.309_mRNA and bin23_SPAdes_re-assembly_contigs.fa_assembly.RAST.CDS.307_mRNA and bin23_SPAdes_re-assembly_contigs.fa_assembly.RAST.CDS.235_mRNA | -
rxn10309_c0: stearoyl-lipoteichoic acid synthesis (n=24), linked, N-acetylglucosamine substituted | 24 UDP-N-acetylglucosamine + Stearoyllipoteichoic acid (n=24), linked, unsubstituted ⇌ 24 UDP + Stearoyllipoteichoic acid (n=24), linked, N-acetyl-D-glucosamine | cytosol | 2.7.8.- | bin23_SPAdes_re-assembly_contigs.fa_assembly.RAST.CDS.79_mRNA and bin23_SPAdes_re-assembly_contigs.fa_assembly.RAST.CDS.79 | -
rxn10315_c0: isohexadecanoyl-lipoteichoic acid synthesis (n=24), linked, N-acetylglucosamine substituted | 24 UDP-N-acetylglucosamine + Isohexadecanoyllipoteichoic acid (n=24), linked, unsubstituted ⇌ 24 UDP + Isohexadecanoyllipoteichoic acid (n=24), linked, N-acetyl-D-glucosamine | cytosol | 2.7.8.- | bin23_SPAdes_re-assembly_contigs.fa_assembly.RAST.CDS.79_mRNA and bin23_SPAdes_re-assembly_contigs.fa_assembly.RAST.CDS.79 | -
rxn05295_c0: mRNA synthesis | 0.524496 ATP + 0.644609 GTP + 0.400378 CTP + 0.432409 UTP → mRNA + 2.00189 PPi | cytosol | - | bin23_SPAdes_re-assembly_contigs.fa_assembly.RAST.CDS.326 and bin23_SPAdes_re-assembly_contigs.fa_assembly.RAST.CDS.83_mRNA and bin23_SPAdes_re-assembly_contigs.fa_assembly.RAST.CDS.22 and bin23_SPAdes_re-assembly_contigs.fa_assembly.RAST.CDS.664_mRNA and bin23_SPAdes_re-assembly_contigs.fa_assembly.RAST.CDS.68_mRNA and bin23_SPAdes_re-assembly_contigs.fa_assembly.RAST.CDS.664 and bin23_SPAdes_re-assembly_contigs.fa_assembly.RAST.CDS.22_mRNA and bin23_SPAdes_re-assembly_contigs.fa_assembly.RAST.CDS.68 and bin23_SPAdes_re-assembly_contigs.fa_assembly.RAST.CDS.83 and bin23_SPAdes_re-assembly_contigs.fa_assembly.RAST.CDS.67_mRNA and bin23_SPAdes_re-assembly_contigs.fa_assembly.RAST.CDS.67 and bin23_SPAdes_re-assembly_contigs.fa_assembly.RAST.CDS.326_mRNA | -
rxn10308_c0: myristoyl-lipoteichoic acid synthesis (n=24), linked, N-acetylglucosamine substituted | 24 UDP-N-acetylglucosamine + Myristoyllipoteichoic acid (n=24), linked, unsubstituted ⇌ 24 UDP + Myristoyllipoteichoic acid (n=24), linked, N-acetyl-D-glucosamine | cytosol | 2.7.8.- | bin23_SPAdes_re-assembly_contigs.fa_assembly.RAST.CDS.79_mRNA and bin23_SPAdes_re-assembly_contigs.fa_assembly.RAST.CDS.79 | -
rxn10255_c0: isotetradecanoyl-Diacylglycerol kinase | ATP + 1,2-Diisotetradecanoyl-sn-glycerol ⇌ ADP + 1,2-diisotetradecanoyl-sn-glycerol 3-phosphate | cytosol | 2.7.1.107 | bin23_SPAdes_re-assembly_contigs.fa_assembly.RAST.CDS.164 and bin23_SPAdes_re-assembly_contigs.fa_assembly.RAST.CDS.164_mRNA | -
rxn10312_c0: isotetradecanoyl-lipoteichoic acid synthesis (n=24), linked, N-acetylglucosamine substituted | 24 UDP-N-acetylglucosamine + Isotetradecanoyllipoteichoic acid (n=24), linked, unsubstituted ⇌ 24 UDP + Isotetradecanoyllipoteichoic acid (n=24), linked, N-acetyl-D-glucosamine | cytosol | 2.7.8.- | bin23_SPAdes_re-assembly_contigs.fa_assembly.RAST.CDS.79_mRNA and bin23_SPAdes_re-assembly_contigs.fa_assembly.RAST.CDS.79 | -
rxn04132_c0: rxn04132 | H2O + 5-Hydroxyisourate → CO2 + H+ + (R)-Allantoin | cytosol | - | - | -
rxn04133_c0: rxn04133 | H2O + 5-Hydroxyisourate → CO2 + H+ + Allantoin | cytosol | - | - | -
rxn23589_c0: RXN-13329 | NH3 + Glyoxalate → H2O + Iminoglycine | cytosol | - | - | -
rxn12225_c0: 2-octaprenylphenol hydroxylase | O2 + 2 2-Octaprenylphenol → 2 2-Octaprenyl-6-hydroxyphenol | cytosol | - | - | -
rxn12008_c0: rxn12008 | Isopentenyldiphosphate + all-trans-Heptaprenyl diphosphate → Farnesylfarnesylgeraniol + PPi + H+ | cytosol | 2.5.1.- | - | -
rxn10336_c0: stearoyl-cardiolipin synthase | 2 Phosphatidylglycerol dioctadecanoyl → Glycerol + Stearoylcardiolipin (B. subtilis) | cytosol | - | - | -
rxn12933_c0: [Acyl-carrier-protein] acetyltransferase | Lauroyl-CoA + ACP → Dodecanoyl-ACP + CoA | cytosol | - | - | -
rxn10213_c0: stearoyl-1-acylglycerol-3-phosphate O-acyltransferase | 1-octadecanoyl-sn-glycerol 3-phosphate + H+ + strcoa → CoA + 1,2-dioctadecanoyl-sn-glycerol 3-phosphate | cytosol | 2.3.1.51 | - | -
rxn11676_c0: acetyl-phosphate ammonia:thioredoxin disulfide oxidoreductase(glycine-forming) | Acetylphosphate + H2O + NH3 + trdox → Phosphate + Glycine + H+ + trdrd | cytosol | 1.21.4.2 | - | -
rxn13850_c0: Myristoyl-[acyl-carrier protein] synthase | Myristoyl-ACP + NAD → Tetradecenoyl-ACP + NADH + 2 H+ | cytosol | - | - | -
rxn13846_c0: (3R)-3-Hydroxypalmitoyl-[acyl-carrier-protein] hydro-lyase | H2O + Tetradecenoyl-ACP → HMA | cytosol | - | - | -
rxn12224_c0: 2-octaprenyl-6-methoxyphenol hydroxylase | 2-Octaprenyl-6-methoxyphenol + O2 → H2O + 2-Octaprenyl-6-methoxy-1,4-benzoquinone | cytosol | - | - | -
rxn04675_c0: menaquinone biosynthesis protein-related | Isochorismate + 2-Oxoglutarate + H+ → SHCHC + CO2 + Pyruvate | cytosol | 2.5.1.64, 4.1.1.71, 4.1.3.- | - | -
rxn00460_c0: UTP:pyruvate 2-O-phosphotransferase | Pyruvate + UTP → UDP + Phosphoenolpyruvate + H+ | cytosol | 2.7.1.40 | bin23_SPAdes_re-assembly_contigs.fa_assembly.RAST.CDS.376 and bin23_SPAdes_re-assembly_contigs.fa_assembly.RAST.CDS.376_mRNA | -
rxn00411_c0: CTP:pyruvate 2-O-phosphotransferase | Pyruvate + CTP → Phosphoenolpyruvate + H+ + CDP | cytosol | 2.7.1.40 | bin23_SPAdes_re-assembly_contigs.fa_assembly.RAST.CDS.376 and bin23_SPAdes_re-assembly_contigs.fa_assembly.RAST.CDS.376_mRNA | -
rxn02185_c0: 2-Acetolactate pyruvate-lyase (carboxylating) | Pyruvate + 2-Hydroxyethyl-ThPP → ALCTT + TPP | cytosol | 2.2.1.6 | - | -
rxn00551_c0: diphosphate:D-fructose-6-phosphate 1-phosphotransferase | PPi + D-fructose-6-phosphate → Phosphate + H+ + D-fructose-1,6-bisphosphate | cytosol | 2.7.1.90 | - | -
rxn11355_c0: nicotinamide riboside kinase | ATP + D-Ribose + Nicotinamide → H2O + ADP + Nicotinamide ribonucleotide | cytosol | - | - | -
rxn13150_c0: 5-formyltetrahydrofolate cyclo-ligase | 2 H2O + ATP + 10-Formyltetrahydrofolate → O2 + ADP + Phosphate + H+ + 5-Methyltetrahydrofolate | cytosol | - | - | -
rxn03194_c0: (S)-2-Aceto-2-hydroxybutanoate pyruvate-lyase (carboxylating) | 2-Oxobutyrate + 2-Hydroxyethyl-ThPP → TPP + 2-Aceto-2-hydroxybutanoate | cytosol | 2.2.1.6 | - | -